One subsystem of LF_bin_15_pep (JianfengLiu1/Biohydrogen_GEMs_iMeta), a genome-scale metabolic model of an organism or community that the file does not name: 9 reactions and 2 genes.
The model file names no subsystems; reactions are grouped by the subsystem or pathway that their identifiers have in BiGG, VMH, KEGG or MetaCyc, so a group may be only a fragment of its pathway.

1. Glycine betaine demethylase
   Glycine betaine + H2O + O2 -> N,N-Dimethylglycine + Formaldehyde + Hydrogen peroxide  (cytosol)
   Genes: LF_bin_15_GM001972

2. Dimethylglycine dehydrogenase
   N,N-Dimethylglycine + H2O + NAD+ <-> Formaldehyde + H+ + NADH + Sarcosine  (cytosol)

3. Sarcosine oxidase  tetrahydrofolate dependent
   O2 + Sarcosine + 5,6,7,8-Tetrahydrofolate -> Glycine + Hydrogen peroxide + 5,10-Methylenetetrahydrofolate  (cytosol)

4. Gamma glutamyl beta aminopropionic acid hydrolase
   Gamma glutamyl gamma beta Aminopropionate + H2O -> Beta-Alanine + L-Glutamate  (cytosol)
   Genes: LF_bin_15_GM000737

5. Gamma glutamyl diaminopropane synthase
   1 3 Diaminopropane + ATP + L-Glutamate -> ADP + Gamma glutamyl diaminopropane + H+ + Phosphate  (cytosol)

6. Gamma glutamyl diaminopropane oxidase
   Gamma glutamyl diaminopropane + H2O + O2 -> Gamma glutamyl beta Aminopropion aldehyde + Hydrogen peroxide + Ammonium  (cytosol)

7. Gamma glutamyl beta aminopropionate dehydrogenase
   Gamma glutamyl beta Aminopropion aldehyde + H2O + NAD+ <-> Gamma glutamyl gamma beta Aminopropionate + 2 H+ + NADH  (cytosol)

8. Gamma glutamyl spermidine synthase
   ATP + L-Glutamate + Spermidine -> ADP + Gamma glutamyl spermidine + H+ + Phosphate  (cytosol)

9. Gamma glutamyl spermidine oxidase
   Gamma glutamyl spermidine + H2O + O2 -> 1 3 Diaminopropane + Gamma-glutamyl-gamma-butyraldehyde + Hydrogen peroxide  (cytosol)

Genes: LF_bin_15_GM001972, LF_bin_15_GM000737

Subsystem: Alternate Carbon and Nitrogen source, Amines and Polyamines Metabolism